# Cardiolipin Biosynthesis CL(18:1(9Z)/22:5(7Z,10Z,13Z,16Z,19Z)/20:4(5Z,8Z,11Z,14Z)/22:5(7Z,10Z,13Z,16Z,19Z)) (SMP0094682, PW095703)

Organism: Rattus norvegicus
Category: Metabolite Pathway / Metabolic

## Reactions and transport
1. NADH + Dihydroxyacetone phosphate + Hydrogen Ion => NAD + Glycerol 3-phosphate; enzyme: Glycerol-3-phosphate dehydrogenase [NAD(+)], cytoplasmic (Gpd1l)
2. Oleoyl-CoA + Glycerol 3-phosphate => Coenzyme A + LPA(18:1(9Z)/0:0); enzyme: Glycerol-3-phosphate acyltransferase 2, mitochondrial (Gpat2)
3. Clupanodonoyl-CoA + LPA(18:1(9Z)/0:0) => Coenzyme A + PA(18:1(9Z)/22:5(7Z,10Z,13Z,16Z,19Z)); enzyme: 1-acylglycerol-3-phosphate O-acyltransferase 1
4. Transport: PA(18:1(9Z)/22:5(7Z,10Z,13Z,16Z,19Z)) [Mitochondrial Outer Membrane] => PA(18:1(9Z)/22:5(7Z,10Z,13Z,16Z,19Z)) [Mitochondrial Inner Membrane]
5. Cytidine triphosphate + PA(18:1(9Z)/22:5(7Z,10Z,13Z,16Z,19Z)) => CDP-DG(18:1(9Z)/22:5(7Z,10Z,13Z,16Z,19Z)) + Pyrophosphate; enzyme: Phosphatidate cytidylyltransferase (Cds2); EC 2.7.7.41
6. CDP-DG(18:1(9Z)/22:5(7Z,10Z,13Z,16Z,19Z)) + Glycerol 3-phosphate => Cytidine monophosphate + PGP(18:1(9Z)/22:5(7Z,10Z,13Z,16Z,19Z)); enzyme: CDP-diacylglycerol--glycerol-3-phosphate 3-phosphatidyltransferase (Pgs1); EC 2.7.8.5
7. Water + PGP(18:1(9Z)/22:5(7Z,10Z,13Z,16Z,19Z)) => PG(18:1(9Z)/22:5(7Z,10Z,13Z,16Z,19Z)) + Phosphate; enzyme: Phosphatidylglycerophosphatase and protein-tyrosine phosphatase 1 (Ptpmt1)
8. CDP-DG(20:4(5Z,8Z,11Z,14Z)/22:5(7Z,10Z,13Z,16Z,19Z)) + PG(18:1(9Z)/22:5(7Z,10Z,13Z,16Z,19Z)) => Cytidine monophosphate + CL(18:1(9Z)/22:5(7Z,10Z,13Z,16Z,19Z)/20:4(5Z,8Z,11Z,14Z)/22:5(7Z,10Z,13Z,16Z,19Z)); enzyme: Cardiolipin synthase (CMP-forming) (Crls1)

## Linked pathways
Glycolysis via Dihydroxyacetone phosphate

## Proteins
Phosphatidate cytidylyltransferase (Cds2, G3V8W2); Phosphatidylglycerophosphatase and protein-tyrosine phosphatase 1 (Ptpmt1, G3V7B6); CDP-diacylglycerol--glycerol-3-phosphate 3-phosphatidyltransferase (Pgs1, D4A5W8); Cardiolipin synthase (CMP-forming) (Crls1, Q5U2V5); Glycerol-3-phosphate dehydrogenase [NAD(+)] (Gpd1l, D3ZAP9); Glycerol-3-phosphate acyltransferase 2, mitochondrial (Gpat2, D3ZI76); 1-acylglycerol-3-phosphate O-acyltransferase 1

## Metabolites
CDP-DG(18:1(9Z)/22:5(7Z,10Z,13Z,16Z,19Z)); CDP-DG(20:4(5Z,8Z,11Z,14Z)/22:5(7Z,10Z,13Z,16Z,19Z)); CL(18:1(9Z)/22:5(7Z,10Z,13Z,16Z,19Z)/20:4(5Z,8Z,11Z,14Z)/22:5(7Z,10Z,13Z,16Z,19Z)); Clupanodonoyl-CoA; Coenzyme A; Cytidine monophosphate; Cytidine triphosphate; Dihydroxyacetone phosphate; Glycerol 3-phosphate; Hydrogen Ion; LPA(18:1(9Z)/0:0); NAD; NADH; Oleoyl-CoA; PA(18:1(9Z)/22:5(7Z,10Z,13Z,16Z,19Z)); PG(18:1(9Z)/22:5(7Z,10Z,13Z,16Z,19Z)); PGP(18:1(9Z)/22:5(7Z,10Z,13Z,16Z,19Z)); Phosphate; Pyrophosphate; Water

## Summary
Cardiolipin (CL) is an important component of the inner mitochondrial membrane where it constitutes about 20% of the total lipid composition. It is essential for the optimal function of numerous enzymes that are involved in mitochondrial energy metabolism (Wikipedia). Cardiolipin biosynthesis occurs mainly in the mitochondria, but there also exists an alternative synthesis route for CDP-diacylglycerol that takes place in the endoplasmic reticulum. This second route may supplement this pathway. All membrane-localized enzymes are coloured dark green in the image. First, dihydroxyacetone phosphate (or glycerone phosphate) from glycolysis is used by the cytosolic enzyme glycerol-3-phosphate dehydrogenase [NAD(+)] to synthesize sn-glycerol 3-phosphate. Second, the mitochondrial outer membrane enzyme glycerol-3-phosphate acyltransferase esterifies an acyl-group to the sn-1 position of sn-glycerol 3-phosphate to form 1-acyl-sn-glycerol 3-phosphate (lysophosphatidic acid or LPA). Third, the enzyme 1-acyl-sn-glycerol-3-phosphate acyltransferase converts LPA into phosphatidic acid (PA or 1,2-diacyl-sn-glycerol 3-phosphate) by esterifying an acyl-group to the sn-2 position of the glycerol backbone. PA is then transferred to the inner mitochondrial membrane to continue cardiolipin synthesis. Fourth, magnesium-dependent phosphatidate cytidylyltransferase catalyzes the conversion of PA into CDP-diacylglycerol. Fifth, CDP-diacylglycerol--glycerol-3-phosphate 3-phosphatidyltransferase synthesizes phosphatidylglycerophosphate (PGP). Sixth, phosphatidylglycerophosphatase and protein-tyrosine phosphatase dephosphorylates PGP to form phosphatidylglycerol (PG). Last, cardiolipin synthase catalyzes the synthesis of cardiolipin by transferring a phosphatidyl group from a second CDP-diacylglycerol to PG. It requires a divalent metal cation cofactor.

## References
PMID 15057822, PMID 22673903, PMID 15489334, PMID 15632090